Histidine metabolism in Escherichia coli KTE204
Subsystem of AGORA2 Escherichia coli KTE204, a genome-scale metabolic model of Escherichia coli KTE204, version 2.01. It holds 17 reactions and 20 genes.

reaction | equation | compartment | EC | gene rule | PMID
ATP phosphoribosyltransferase | ATP + 5-Phospho-alpha-D-ribose 1-diphosphate => Diphosphate + 1-(5-Phosphoribosyl)-ATP | cytosol | 2.4.2.17 | 1181750.3.1953_1.peg | -
phosphoribosyl-ATP pyrophosphatase | H2O + 1-(5-Phosphoribosyl)-ATP => H+ + Diphosphate + 1-(5-Phosphoribosyl)-AMP | cytosol | 3.6.1.31 | 1181750.3.1960_5_4.peg | -
phosphoribosyl-AMP cyclohydrolase | H2O + 1-(5-Phosphoribosyl)-AMP => 1-(5-Phosphoribosyl)-5-[(5-phosphoribosylamino)methylideneamino]imidazole-4-carboxamide | cytosol | 3.5.4.19 | 1181750.3.1960_5_4.peg | -
1-(5-phosphoribosyl)-5-[(5-phosphoribosylamino)methylideneamino)imidazole-4-carboxamide isomerase | 1-(5-Phosphoribosyl)-5-[(5-phosphoribosylamino)methylideneamino]imidazole-4-carboxamide <=> 5-[(5-phospho-1-deoxyribulos-1-ylamino)methylideneamino]-1-(5-phosphoribosyl)imidazole-4-carboxamide | cytosol | 5.3.1.16 | 1181750.3.1958_6.peg | -
Imidazole-glycerol-3-phosphate synthase | L-glutamine + 5-[(5-phospho-1-deoxyribulos-1-ylamino)methylideneamino]-1-(5-phosphoribosyl)imidazole-4-carboxamide => 5-Amino-1-(5-Phospho-D-ribosyl)imidazole-4-carboxamide + D-erythro-1-(Imidazol-4-yl)glycerol 3-phosphate + L-glutamate + H+ | cytosol | 2.4.2.- | 1181750.3.1957_7.peg | -
imidazoleglycerol-phosphate dehydratase | D-erythro-1-(Imidazol-4-yl)glycerol 3-phosphate => H2O + 3-(Imidazol-4-yl)-2-oxopropyl phosphate | cytosol | 4.2.1.19 | 1181750.3.1956_11_8.peg | -
Histidinol-phosphate aminotransferase (EC 2.6.1.9) | 2-Oxoglutarate + L-Histidinol phosphate <=> L-glutamate + 3-(Imidazol-4-yl)-2-oxopropyl phosphate | cytosol | 2.6.1.9 | 1181750.3.1955_9.peg | -
formimidoylglutamase | N-Formimidoyl-L-glutamate + H2O + H+ => Formamide + L-glutamate | cytosol | 3.5.3.8 | A15I_RS03140 | -
histidinol-phosphatase | H2O + L-Histidinol phosphate => L-Histidinol + phosphate | cytosol | 3.1.3.15 | 1181750.3.1956_11_8.peg | -
histidinol dehydrogenase | H2O + L-Histidinol + 2 NAD+ => 3 H+ + L-histidine + 2 NADH | cytosol | 1.1.1.23 | 1181750.3.1954_15.peg | -
Histidase | L-histidine => Ammonium + Urocanate | cytosol | 4.3.1.3 | WP_001316209.1 or A15I_RS0124275 | -
Histidine Decarboxylase | H+ + L-histidine => CO2 + Histamine | cytosol | 4.1.1.22, 4.1.1.28 | WP_001005579.1 or A15I_RS03375 | -
L-histidinol:NAD+ oxidoreductase | L-Histidinol + NAD+ <=> H+ + L-Histidinal + NADH | cytosol | - | (A15I_RS14760 or WP_000009595.1) or (WP_000009595.1 or A15I_RS14760) | -
L-histidinal:NAD+ oxidoreductase | H2O + L-Histidinal + NAD+ => 2 H+ + L-histidine + NADH | cytosol | - | (WP_000009595.1 or A15I_RS14760) or (A15I_RS14760 or WP_000009595.1) | -
Imidazole Acetaldeyde Dehydrogenase | H2O + imidazole-4-acetaldehyde + NAD+ => 2 H+ + imidazol-4-ylacetate + NADH | cytosol | 1.2.1.3 | WP_001309845.1 or WP_001075682.1 or WP_000115926.1 or WP_000153502.1 | -
iad[c] amidohydrolase | H2O + Indole-3-acetamide => indole-3-acetate + Ammonium | cytosol | 3.5.1.4 | A15I_RS23855 | -
N-Formyl-L-aspartate amidohydrolase | H2O + N-Formyl-L-aspartate <=> L-aspartate + Formate | cytosol | - | A15I_RS15835 | -